One subsystem of ModelinRefCondition_lipidAds_c (bgoli/cbmpy-dev), a genome-scale metabolic model of an organism or community that the file does not name: 11 reactions.
The model file names no subsystems; reactions are grouped by the subsystem or pathway that their identifiers have in BiGG, VMH, KEGG or MetaCyc, so a group may be only a fragment of its pathway.

reaction | equation | compartment | EC | gene rule | PMID
Mehler reaction | H+ + 0.5 O2 + NADPH -> H2O + NADP+ | cytosol | 1.6.3.2 | - | -
photosystem I (ferrocytochrome) | 2 Ferrocytochrome c6 [thylakoid lumen] + 2 Oxidized ferredoxin [cytosol] + 2 Photon [cytosol] -> 2 Ferricytochrome c6 [thylakoid lumen] + 2 Reduced ferredoxin [cytosol] | several | - | - | -
ferredoxin---NADP+ reductase | H+ + NADP+ + 2 Reduced ferredoxin <-> NADPH + 2 Oxidized ferredoxin | cytosol | 1.18.1.2 | - | -
photosystem I (plastocyanin) | 2 Plastocyanin(Cu+) [thylakoid lumen] + 2 Oxidized ferredoxin [cytosol] + 2 Photon [cytosol] -> 2 Plastocyanin(Cu2+) [thylakoid lumen] + 2 Reduced ferredoxin [cytosol] | several | - | - | -
Cyclic Electron Flow | 2 H+ [cytosol] + Plastoquinone [thylakoid lumen] + 2 Reduced ferredoxin [cytosol] -> Plastoquinol [thylakoid lumen] + 2 Oxidized ferredoxin [cytosol] | several | - | - | -
cytochrome oxidase bd (plastocianine-8_ 2 protons) (lumen) | Plastoquinol + 0.5 O2 -> Plastoquinone + H2O | thylakoid lumen | - | - | -
photosystem II | 2 H+ [cytosol] + Plastoquinone [thylakoid lumen] + H2O [thylakoid lumen] + 2 Photon [cytosol] -> 2 H+ [thylakoid lumen] + Plastoquinol [thylakoid lumen] + 0.5 O2 [thylakoid lumen] | several | - | - | -
cytochrome b6/f complex | 2 H+ [cytosol] + Plastoquinol [thylakoid lumen] + 2 Plastocyanin(Cu2+) [thylakoid lumen] -> 4 H+ [thylakoid lumen] + Plastoquinone [thylakoid lumen] + 2 Plastocyanin(Cu+) [thylakoid lumen] | several | - | - | -
cytochrome c oxidase, synechocystis (2 protons) | 4 H+ [cytosol] + 2 Plastocyanin(Cu+) [thylakoid lumen] + 0.5 O2 [thylakoid lumen] -> 2 H+ [thylakoid lumen] + 2 Plastocyanin(Cu2+) [thylakoid lumen] + H2O [thylakoid lumen] | several | - | - | -
cytochrome b6/f complex | 2 H+ [cytosol] + 2 Ferricytochrome c6 [thylakoid lumen] + Plastoquinol [thylakoid lumen] -> 4 H+ [thylakoid lumen] + 2 Ferrocytochrome c6 [thylakoid lumen] + Plastoquinone [thylakoid lumen] | several | - | - | -
cytochrome c oxidase, synechocystis (2 protons) | 4 H+ [cytosol] + 2 Ferrocytochrome c6 [thylakoid lumen] + 0.5 O2 [thylakoid lumen] -> 2 H+ [thylakoid lumen] + 2 Ferricytochrome c6 [thylakoid lumen] + H2O [thylakoid lumen] | several | - | - | -

Subsystem: Photosynthesis